SRR9220699.asm1 (Gibbons-Lab/2021_microbiome_course_data): Starch and sucrose metabolism
Organism: an organism or community that the file does not name
13 reactions and 12 genes.
The model file names no subsystems; reactions are grouped by the subsystem or pathway that their identifiers have in BiGG, VMH, KEGG or MetaCyc, so a group may be only a fragment of its pathway.

- Cellobiose 6 phosphate C12H21O14P + H2O -> D-Glucose 6-phosphate + D-Glucose + 2 H+ in the cytosol. 6PHBG_2, encoded by k141_14_53 or k141_65_22 or k141_65_23.
- H2O + Alpha,alpha'-Trehalose 6-phosphate <-> D-Fructose + D-Glucose 6-phosphate in the cytosol. Beta-fructofuranosidase, encoded by k141_115_21.
- H2O + Maltose 6'-phosphate <-> D-Glucose 6-phosphate + D-Glucose in the cytosol. Maltose 6  phosphate glucosidase (EC 3.2.1.122), encoded by k141_115_21 or k141_65_22.
- Cellobiose + H2O <-> 2 D-Glucose in the cytosol. Beta-glucosidase (EC 3.2.1.21, 3.2.1.74), encoded by k141_106_56.
- ATP + Cellobiose + H2O -> ADP + D-Glucose 6-phosphate + D-Glucose + H+ in the cytosol. Beta-glucoside kinase, encoded by k141_65_69.
- H2O + Sucrose 6-phosphate -> Beta-D-fructose + D-Glucose 6-phosphate in the cytosol. FFSD_2, encoded by k141_59_22.
- ATP + Maltose <-> ADP + H+ + Alpha-maltose 1-phosphate in the cytosol. RXN-12960, encoded by k141_21_20.
- 2 Alpha-maltose 1-phosphate -> Glycogen 4 units linear glucan + 2 Phosphate in the cytosol. Maltosyltransferase  4 units specific, no gene assigned.
- Glycogen 4 units linear glucan + 4 Phosphate -> 4 D-Glucose 1-phosphate in the cytosol. Glycogen phosphorylase  4 units, no gene assigned.
- H2O + Maltose -> 2 D-Glucose in the cytosol. Alpha glucosidase (EC 3.2.1.20), encoded by k141_21_20 or k141_81_41.
- Maltose + Phosphate -> Beta D Glucose 1 phosphate + D-Glucose in the cytosol. Maltose phosphorylase (EC 2.4.1.8), encoded by k141_115_46.
- Beta D Glucose 1 phosphate -> D-Glucose 6-phosphate in the cytosol. PGMT_2, encoded by k141_115_47.
- Maltose + Phosphate -> H2O + Maltose 6'-phosphate in the cytosol. MNXR86162, encoded by k141_14_88.

Genes: k141_14_53, k141_65_22, k141_65_23, k141_106_56, k141_65_69, k141_115_21, k141_59_22, k141_21_20, k141_81_41, k141_115_46, k141_14_88, k141_115_47